Carotenoid biosynthesis in Sphingomonas sp. Leaf34
Subsystem of Sphingomonas sp. Leaf34 (dtriadis/ModelSEEDpy), a genome-scale metabolic model of Sphingomonas sp. Leaf34. It holds 4 reactions and 2 genes.
The model file names no subsystems; reactions are grouped by the subsystem or pathway that their identifiers have in BiGG, VMH, KEGG or MetaCyc, so a group may be only a fragment of its pathway.

1. Geranylgeranyl-diphosphate:geranylgeranyl-diphosphate geranylgeranyltransferase (rxn01489_c0), EC 2.5.1.32, 2.5.1.99
   2 Geranylgeranyl diphosphate → PPi + H+ + Prephytoene diphosphate  (cytosol)
   Genes: ASF00_RS03950

2. prephytoene diphosphate:geranylgeranyl-diphosphate geranylgeranyltransferase (rxn02945_c0), EC 2.5.1.32
   Prephytoene diphosphate → PPi + H+ + 15-cis-Phytoene  (cytosol)
   Genes: ASF00_RS03950

3. prephytoene diphosphate:geranylgeranyl-diphosphate geranylgeranyltransferase (rxn05031_c0), EC 2.5.1.32
   Prephytoene diphosphate → PPi + H+ + Phytoene  (cytosol)
   Genes: ASF00_RS03950

4. carotenoid beta-end group lyase (decyclizing) (rxn03646_c0), EC 5.5.1.19
   Lycopene ⇌ gamma-Carotene  (cytosol)
   Genes: ASF00_RS03930